Cardiolipin Biosynthesis CL(14:1(11Z)/15:1(9Z)/18:0/23:1(11Z)) (PW009946)

Organism: Saccharomyces cerevisiae S288C
Source: YMDB

Proteins
Probable 1-acyl-sn-glycerol-3-phosphate acyltransferase (SLC1, YDL052C, P33333); Glycerol-3-phosphate O-acyltransferase 1 (GPT1, YBL011W, P32784); Glycerol-3-phosphate O-acyltransferase 2 (GPT2, YKR067W, P36148); Lysophospholipid acyltransferase (ALE1, YOR175C, Q08548); CDP-diacylglycerol--glycerol-3-phosphate 3-phosphatidyltransferase (PGS1, YCL004W, P25578); Phosphatidate cytidylyltransferase (CDS1, YBR029C, P38221); Cardiolipin synthase (CRD1, YDL142C, Q07560); Lipase 5 (TGL5, YOR081C, Q12043); Lipase 4 (TGL4, YKR089C, P36165); Phosphatidylglycerophosphatase GEP4, mitochondrial (GEP4, YHR100C, P38812); Taz1p (N1NWI7); Cld1p (N1P9W4); Mitochondrial distribution and morphology protein 35 (MDM35, YKL053C-A, O60200); Mitochondrial distribution and morphology protein 10 (MDM10, YAL010C, P18409); Maintenance of mitochondrial morphology protein 1 (MMM1, YLL006W, P41800); Mitochondrial distribution and morphology protein 34 (MDM34, YGL219C, P53083); Phosphatidate cytidylyltransferase, mitochondrial (TAM41, YGR046W, P53230); Protein UPS1, mitochondrial (UPS1, YLR193C, Q05776); Lysophosphatidic acid:oleoyl-CoA acyltransferase 1 (LOA1, YPR139C, Q06508); Mitochondrial distribution and morphology protein 12 (MDM12, YOL009C, Q92328)

Metabolites
Coenzyme A; Glycerol 3-phosphate; Pyrophosphate; LPA(16:0/0:0); Cytidine triphosphate; Palmityl-CoA; Dihydroxyacetone phosphate; Cytidine monophosphate; NADPH; NADP; hexadec-2-enoyl-CoA; palmitoyl-CoA; hydron; water; phosphate; PA(16:0/16:1(9Z)); CL(14:1(11Z)/15:1(9Z)/18:0/23:1(11Z)); 1-MLCL(0:0/16:0/16:0/16:0); 2-MLCL(16:0/16:0/16:0/0:0); CDP-DG(14:1(11Z)/15:1(9Z)); CDP-DG(18:0/23:1(11Z)); PA(14:1(11Z)/15:1(9Z)); PGP(16:0/16:0); PG(16:0/16:0); Glycerone phosphate

Reactions of these enzymes among the pathway's metabolites
1. PA(14:1(11Z)/15:1(9Z)) + Hydrogen Ion + Cytidine triphosphate => Pyrophosphate + CDP-DG(14:1(11Z)/15:1(9Z)); enzyme: Phosphatidate cytidylyltransferase (CDS1), Phosphatidate cytidylyltransferase, mitochondrial (TAM41)
2. CDP-DG(14:1(11Z)/15:1(9Z)) + Glycerol 3-phosphate => PGP(16:0/16:0) + Hydrogen Ion + Cytidine monophosphate; enzyme: CDP-diacylglycerol--glycerol-3-phosphate 3-phosphatidyltransferase (PGS1)
3. PGP(16:0/16:0) + water => phosphate + PG(16:0/16:0); enzyme: Phosphatidylglycerophosphatase GEP4, mitochondrial (GEP4)
4. PG(16:0/16:0) + CDP-DG(18:0/23:1(11Z)) => Cytidine monophosphate + Hydrogen Ion + CL(14:1(11Z)/15:1(9Z)/18:0/23:1(11Z)); enzyme: Cardiolipin synthase (CRD1)
5. CL(14:1(11Z)/15:1(9Z)/18:0/23:1(11Z)) => 1-MLCL(0:0/16:0/16:0/16:0); enzyme: Cld1p (N1P9W4)
6. 2-MLCL(16:0/16:0/16:0/0:0) => CL(14:1(11Z)/15:1(9Z)/18:0/23:1(11Z)); enzyme: Taz1p (N1NWI7)